Galactose metabolism in Mycobacterium intracellulare ATCC 13950
Subsystem of 487521.10 (emmamglass/ProbioticsAndWomensHealth), a genome-scale metabolic model of Mycobacterium intracellulare ATCC 13950. It holds 7 reactions and 23 genes.
The model file names no subsystems; reactions are grouped by the subsystem or pathway that their identifiers have in BiGG, VMH, KEGG or MetaCyc, so a group may be only a fragment of its pathway.
Identifiers like halu:HUG12_21325 are KEGG genes, often of other species, which seem to stand in for this genome's matching genes.

1. 4-epimerase, EC 5.1.3.2
   UDP-glucose <-> UDP-galactose  (cytosol)
   Genes: halu:HUG12_21325 or mia:OCU_04380 or mit:OCO_45440 or sva:SVA_2032 or kuy:FY550_08560 or mes:Meso_0785 or brs:S23_22500 or mjl:Mjls_3772 or tko:TK1004 or mit:OCO_35900 or egn:BMF35_a0163 or kfl:Kfla_2495 or mit:OCO_24970 or mit:OCO_37020 or erf:FIU90_05980

2. UDPglucose:alpha-D-galactose-1-phosphate uridylyltransferase, EC 2.7.7.12
   D-Galactose 1-phosphate + UDP-glucose <-> UDP-galactose + Glucose-1-phosphate  (cytosol)
   Genes: mia:OCU_44220

3. UDP-D-galactopyranose furanomutase, EC 5.4.99.9
   UDP-galactose <-> UDP-D-galacto-1,4-furanose  (cytosol)
   Genes: mit:OCO_02140

4. Galactitol:NAD+ 2-oxidoreductase, EC 1.1.1.16
   Dulcose + NAD <-> D-Tagatose + NADH + H+  (cytosol)
   Genes: malu:KU6B_04600 or amn:RAM_17780

5. ATP:D-tagatose-6-phosphate 1-phosphotransferase, EC 2.7.1.11, 2.7.1.144, 2.7.1.56
   D-Tagatose 6-phosphate + ATP <-> D-Tagatose 1,6-biphosphate + ADP + H+  (cytosol)
   Genes: mit:OCO_36770

6. Sucrose Alpha-Glucohydrolase, EC 3.2.1.10, 3.2.1.20, 3.2.1.26
   Sucrose + H2O <-> D-Fructose + ALPHA-D-GLUCOSE  (cytosol)
   Genes: mit:OCO_17650 or dco:SAMEA4475696_1400

7. ATP:D-galactose 1-phosphotransferase, EC 2.7.1.6
   Galactose + ATP <-> ADP + H+ + D-Galactose 1-phosphate  (cytosol)
   Genes: mia:OCU_44210